AGORA2 Streptococcus pneumoniae 2071004: Starch and sucrose metabolism
Organism: Streptococcus pneumoniae 2071004
20 reactions and 8 genes.

reaction | equation | compartment | EC | gene rule | PMID
Amylomaltase (maltotriose) | Maltose + maltotriose => D-glucose + Maltotetraose | cytosol | 2.4.1.25 | AMCSP07_RS13015 | -
beta-glucosidase (methyl-alpha-D-glucoside) | H2O + alpha-Methyl-D-glucoside <=> D-glucose + methanol | cytosol | 3.2.1.21 | AMCSP07_RS04555 or AMCSP07_RS12555 | -
beta-glucosidase | H2O + beta-Methylglucoside <=> D-glucose + methanol | cytosol | 3.2.1.21 | AMCSP07_RS12555 or AMCSP07_RS04555 | -
Amylomaltase (maltotetraose) | Maltose + Maltotetraose => D-glucose + maltopentaose | cytosol | 2.4.1.25 | AMCSP07_RS13015 | -
Amylomaltase (maltopentaose) | Maltose + maltopentaose => D-glucose + Maltohexaose | cytosol | 2.4.1.25 | AMCSP07_RS13015 | -
Amylomaltase (maltohexaose) | Maltose + Maltohexaose => D-glucose + maltoheptaose | cytosol | 2.4.1.25 | AMCSP07_RS13015 | -
Maltodextrin phosphorylase (maltoheptaose) | maltoheptaose + phosphate <=> D-Glucose 1-phosphate + Maltohexaose | cytosol | 2.4.1.1 | AMCSP07_RS13010 | -
Maltodextrin phosphorylase (maltopentaose) | maltopentaose + phosphate <=> D-Glucose 1-phosphate + Maltotetraose | cytosol | 2.4.1.1 | AMCSP07_RS13010 | -
Maltodextrin phosphorylase (maltohexaose) | Maltohexaose + phosphate <=> D-Glucose 1-phosphate + maltopentaose | cytosol | 2.4.1.1 | AMCSP07_RS13010 | -
Alpha-Amylase, Extracellular (Glygn2 -> Glygn4) | glycogen, structure 2 (glycogenin-1,6-{7[1,4-Glc], 4[1,4-Glc]}) + 8 H2O => 8 D-glucose + glycogen, structure 4 (glycogenin-1,6-{2[1,4-Glc], [1,4-Glc]}) | extracellular space | - | - | -
Oligo-1, 6-Glucosidase (Glygn4 -> Glygn5), Extracellular | glycogen, structure 4 (glycogenin-1,6-{2[1,4-Glc], [1,4-Glc]}) + H2O => D-glucose + glycogen, structure 5 (glycogenin-2[1,4-Glc]) | extracellular space | - | - | -
Glucoamylase, Extracellular (Glygn5 -> Malt) | glycogen, structure 5 (glycogenin-2[1,4-Glc]) + H2O => Tyr-194 of apo-glycogenin protein (primer for glycogen synthesis) + Maltose | extracellular space | - | - | -
1,4-beta-D-Glucan glucohydrolase | cellobiose + H2O => 2 D-glucose | cytosol | 3.2.1.21 | AMCSP07_RS12555 or AMCSP07_RS04555 | -
beta-fructofuranosidase | H2O + Sucrose 6-phosphate => D-Fructose + D-Glucose 6-phosphate | cytosol | 3.2.1.26 | - | -
glycogen synthase (ADPGlc) | ADP alpha-D-glucoside(2-) => ADP + Glycogen + H+ | cytosol | 2.4.1.21 | AMCSP07_RS08370 | -
glycogen phosphorylase | Glycogen + phosphate => D-Glucose 1-phosphate | cytosol | - | AMCSP07_RS13010 | -
Alpha-Glucosidase | H2O + Maltose => 2 D-glucose | cytosol | 3.2.1.20 | AMCSP07_RS04755 | -
maltose-6-phosphate hydrolase | H2O + Maltose 6-phosphate => D-Glucose 6-phosphate + D-glucose | cytosol | 3.2.1.122 | - | -
maltose O-acetyltransferase | Acetyl-CoA + Maltose <=> Acetyl-maltose + CoA | cytosol | 2.3.1.79 | AMCSP07_RS11965 | -
trehalose-6-phosphate hydrolase | H2O + alpha,alpha-Trehalose 6-phosphate => D-Glucose 6-phosphate + D-glucose | cytosol | 3.2.1.93 | AMCSP07_RS11730 | -